One subsystem of Marinobacter-adhaerens-HP15-M9 (27410/course-materials), a genome-scale metabolic model of Marinobacter adhaerens HP15: 20 reactions and 20 genes.
The model file names no subsystems; reactions are grouped by the subsystem or pathway that their identifiers have in BiGG, VMH, KEGG or MetaCyc, so a group may be only a fragment of its pathway.

reaction | equation | compartment | EC | gene rule | PMID
KDO(2)-lipid IV A transport via ABC system (periplasm to extracellular) | ATP [cytosol] + H2O [cytosol] + KDO(2)-lipid IV(A) [periplasm] => ADP [cytosol] + H+ [cytosol] + Phosphate [cytosol] + KDO(2)-lipid IV(A) [extracellular space] | several | - | (lptG and lptA and lptB) or (lptG and lptF and lptA and lptB) | -
3-deoxy -D-manno-octulosonic -acid 8-phosphate synthase | D-Arabinose 5-phosphate + H2O + Phosphoenolpyruvate => 3-Deoxy-D-manno-octulosonate 8-phosphate + Phosphate | cytosol | 2.5.1.55 | kdsA | -
3-deoxy-manno-octulosonate-8-phosphatase | H2O + 3-Deoxy-D-manno-octulosonate 8-phosphate => 3-Deoxy-D-manno-2-octulosonate + Phosphate | cytosol | 3.1.3.45 | kdsC | -
3-deoxy-manno-octulosonate cytidylyltransferase | CTP + 3-Deoxy-D-manno-2-octulosonate => CMP-3-deoxy-D-manno-octulosonate + Diphosphate | cytosol | 2.7.7.38 | kdsB | -
3-deoxy-D-manno-octulosonic acid transferase | CMP-3-deoxy-D-manno-octulosonate + 2,3,2'3'-Tetrakis(beta-hydroxymyristoyl)-D-glucosaminyl-1,6-beta-D-glucosamine 1,4'-bisphosphate => CMP + H+ + KDO-lipid IV(A) | cytosol | 2.4.99.12 | waaA | -
3-deoxy-D-manno-octulosonic acid transferase | CMP-3-deoxy-D-manno-octulosonate + KDO-lipid IV(A) => CMP + H+ + KDO(2)-lipid IV(A) | cytosol | 2.4.99.13 | waaA | -
Endotoxin Synthesis (lauroyl transferase) | Dodecanoyl-ACP (n-C12:0ACP) + KDO(2)-lipid IV(A) => Acyl carrier protein + KDO(2)-lipid IV(A) with laurate | cytosol | 2.3.1.241 | lpxL or KQ249_RS01350 | -
UDP-N-acetylglucosamine acyltransferase | (R)-3-Hydroxytetradecanoyl-[acyl-carrier protein] + UDP-N-acetyl-D-glucosamine <=> Acyl carrier protein + UDP-3-O-(3-hydroxytetradecanoyl)-N-acetylglucosamine | cytosol | 2.3.1.129 | lpxA or acpP or (lpxA and acpP) | -
UDP-3-O-acetylglucosamine deacetylase | H2O + UDP-3-O-(3-hydroxytetradecanoyl)-N-acetylglucosamine => Acetate + UDP-3-O-(3-hydroxytetradecanoyl)-D-glucosamine | cytosol | 3.5.1.108 | lpxC | -
UDP-3-O-(3-hydroxymyristoyl)glucosamine acyltransferase | (R)-3-Hydroxytetradecanoyl-[acyl-carrier protein] + UDP-3-O-(3-hydroxytetradecanoyl)-D-glucosamine => Acyl carrier protein + H+ + UDP-2,3-bis(3-hydroxytetradecanoyl)glucosamine | cytosol | 2.3.1.191 | lpxD | -
Lipid A disaccaride synthase | 2,3-Bis(3-hydroxytetradecanoyl)-beta-D-glucosaminyl 1-phosphate + UDP-2,3-bis(3-hydroxytetradecanoyl)glucosamine => H+ + Lipid A Disaccharide + UDP | cytosol | 2.4.1.182 | lpxB | -
Tetraacyldisaccharide 4'kinase | ATP + Lipid A Disaccharide => ADP + H+ + 2,3,2'3'-Tetrakis(beta-hydroxymyristoyl)-D-glucosaminyl-1,6-beta-D-glucosamine 1,4'-bisphosphate | cytosol | 2.7.1.130 | lpxK | -
UDP-sugar hydrolase | H2O + UDP-2,3-bis(3-hydroxytetradecanoyl)glucosamine => 2 H+ + 2,3-Bis(3-hydroxytetradecanoyl)-beta-D-glucosaminyl 1-phosphate + UMP | cytosol | 3.6.1.54 | KQ249_RS15100 or KQ249_RS02490 | -
Endotoxin Synthesis (myristoyl transferase) | KDO(2)-lipid IV(A) with laurate + Myristoyl-ACP (n-C14:0ACP) => Acyl carrier protein + KDO(2)-lipid (A) | cytosol | 2.3.1.243 | - | -
Lipid A transport via ABC system (periplasm) | ATP [cytosol] + H2O [cytosol] + KDO(2)-lipid (A) [cytosol] => ADP [cytosol] + H+ [cytosol] + Phosphate [cytosol] + KDO(2)-lipid (A) [periplasm] | several | - | KQ249_RS01840 or KQ249_RS08345 | -
Lipid A transport via ABC system (periplasm to extracellular) | ATP [cytosol] + H2O [cytosol] + KDO(2)-lipid (A) [periplasm] => ADP [cytosol] + H+ [cytosol] + Phosphate [cytosol] + KDO(2)-lipid (A) [extracellular space] | several | - | (lptG and lptA and lptB) or (lptG and lptF and lptA and lptB) | -
Endotoxin Synthesis (palmitoleoyl ACP) | Cis-hexadec-9-enoyl-[acyl-carrier protein] (n-C16:1) + KDO(2)-lipid IV(A) => Acyl carrier protein + KDO(2)-lipid IV(A) with palmitoleoyl | cytosol | - | lpxL | -
Endotoxin Synthesis (myristoyl transferase) | KDO(2)-lipid IV(A) with palmitoleoyl + Myristoyl-ACP (n-C14:0ACP) => Acyl carrier protein + Cold adapted KDO(2)-lipid (A) | cytosol | - | - | -
Lipid (cold) A transport via ABC system (periplasm) | ATP [cytosol] + H2O [cytosol] + Cold adapted KDO(2)-lipid (A) [cytosol] => ADP [cytosol] + H+ [cytosol] + Phosphate [cytosol] + Cold adapted KDO(2)-lipid (A) [periplasm] | several | - | KQ249_RS01840 or KQ249_RS08345 | -
Cold lipid A transport via ABC system (periplasm to extracellular) | ATP [cytosol] + H2O [cytosol] + Cold adapted KDO(2)-lipid (A) [periplasm] => ADP [cytosol] + H+ [cytosol] + Phosphate [cytosol] + Cold adapted KDO(2)-lipid (A) [extracellular space] | several | - | (lptG and lptA and lptB) or (lptG and lptF and lptA and lptB) | -

Genes: lptG, lptA, lptB, lptF, lpxL, KQ249_RS01350, kdsB, kdsC, kdsA, KQ249_RS01840, KQ249_RS08345, lpxB, waaA, lpxK, lpxD, lpxA, acpP, lpxC, KQ249_RS15100, KQ249_RS02490

Subsystem: Lipopolysaccharide Biosynthesis / Recycling